AGORA 1.03 Streptococcus constellatus subsp. pharyngis SK1060: Tryptophan metabolism
Organism: Streptococcus constellatus subsp. pharyngis SK1060
4 reactions and 4 genes.

- 5-hydroxy-L-tryptophan + H+ → CO2 + serotonin(1+) in the cytosol. 5-Hydroxy-L-Tryptophan Decarboxy-Lyase (EC 4.1.1.28), encoded by g.23362.CDS.1447 or g.23362.CDS.1816 or g.23362.CDS.1091.
- 5-hydroxykynurenine + H+ → 5-Hydroxykynurenamine + CO2 in the cytosol. 5-Hydroxykynurenamine Decarboxy-Lyase (EC 4.1.1.28), encoded by g.23362.CDS.1447 or g.23362.CDS.1816 or g.23362.CDS.1091.
- 2 Acetyl-CoA ⇌ Acetoacetyl-CoA + CoA in the cytosol. Acetyl Coenzyme A C-Acetyltransferase (EC 2.3.1.9), encoded by ((g.23362.CDS.160)) or ((g.23362.CDS.160)).
- H+ + L-tryptophan → CO2 + tryptaminium in the cytosol. L-Tryptophan Decarboxy-Lyase (EC 4.1.1.28), encoded by g.23362.CDS.1447 or g.23362.CDS.1816 or g.23362.CDS.1091.

Genes: g.23362.CDS.1447, g.23362.CDS.1816, g.23362.CDS.1091, g.23362.CDS.160